A KEGG organism pathway
Organism: Rickettsia rickettsii Sheila Smith (Prokaryotes > Bacteria > Alphaproteobacteria > Rickettsia)
Genes are placed on KEGG's reference pathway by orthology. The organism may not use every step.

[Reactions]
L-Aspartate => 4-Phospho-L-aspartate. ATP + L-Aspartate <=> ADP + 4-Phospho-L-aspartate (R00480, EC 2.7.2.4). Catalysed by aspartate kinase: A1G_06400.
Pyruvate + L-Aspartate 4-semialdehyde => (2S,4S)-4-Hydroxy-2,3,4,5-tetrahydrodipicolinate. L-Aspartate 4-semialdehyde + Pyruvate <=> (2S,4S)-4-Hydroxy-2,3,4,5-tetrahydrodipicolinate + H2O (R10147, EC 4.3.3.7). Catalysed by 4-hydroxy-tetrahydrodipicolinate synthase: A1G_03345.
(2S,4S)-4-Hydroxy-2,3,4,5-tetrahydrodipicolinate => 2,3,4,5-Tetrahydrodipicolinate. 2,3,4,5-Tetrahydrodipicolinate + NAD+ + H2O <=> (2S,4S)-4-Hydroxy-2,3,4,5-tetrahydrodipicolinate + NADH + H+ (R04198, EC 1.17.1.8). Catalysed by 4-hydroxy-tetrahydrodipicolinate reductase: A1G_01080.
(2S,4S)-4-Hydroxy-2,3,4,5-tetrahydrodipicolinate => 2,3,4,5-Tetrahydrodipicolinate. 2,3,4,5-Tetrahydrodipicolinate + NADP+ + H2O <=> (2S,4S)-4-Hydroxy-2,3,4,5-tetrahydrodipicolinate + NADPH + H+ (R04199, EC 1.17.1.8). Catalysed by 4-hydroxy-tetrahydrodipicolinate reductase: A1G_01080.

[Other genes on the map]
A1G_02440: aspartate-semialdehyde dehydrogenase [K00133; EC 1.2.1.11]

The pathway described above: Monobactam biosynthesis - Rickettsia rickettsii Sheila Smith
KEGG pathway rri00261
Class: Metabolism > Biosynthesis of other secondary metabolites
